A KEGG organism pathway
Organism: Burkholderia pseudomallei MSHR305 (Prokaryotes > Bacteria > Betaproteobacteria > Burkholderia)
The steps and any description are KEGG's general ones. This genome's genes are matched to them by orthology.

[Genes]
- rpoB (BDL_2175): DNA-directed RNA polymerase, beta subunit [K03043; EC 2.7.7.6]
- rpoC (BDL_2176): DNA-directed RNA polymerase, beta' subunit [K03046; EC 2.7.7.6]
- rpoA (BDL_2209): DNA-directed RNA polymerase, alpha subunit [K03040; EC 2.7.7.6]
- rpoZ (BDL_2869): DNA-directed RNA polymerase, omega subunit [K03060; EC 2.7.7.6]

This pathway is RNA polymerase - Burkholderia pseudomallei MSHR305.
KEGG pathway bpse03020
Class: Genetic Information Processing > Transcription
